Ethylbenzene degradation in Streptococcus pneumoniae TIGR4
Subsystem of 170187.11 (emmamglass/Bacterial_Pathogens_GENRE_Database), a genome-scale metabolic model of Streptococcus pneumoniae TIGR4. It holds 4 reactions and 1 gene.
The model file names no subsystems; reactions are grouped by the subsystem or pathway that their identifiers have in BiGG, VMH, KEGG or MetaCyc, so a group may be only a fragment of its pathway.
The model names genes by KEGG entries, such as pbm:CL52_14600. These are probably homologs, not this organism's own genes.

reaction | equation | compartment | EC | gene rule | PMID
rxn03724 | Ethylenzene -> Styrene + 2 H+ | cytosol | 1.14.12.12 | pbm:CL52_14600 | -
rxn11656 | NADH + O2 + H+ + Ethylenzene -> (S)-1-Phenylethanol + H2O + NAD | cytosol | 1.14.12.12 | pbm:CL52_14600 | -
rxn11657 | NADH + O2 + H+ + (S)-1-Phenylethanol -> Acetophenone + 2 H2O + NAD | cytosol | 1.14.12.12 | pbm:CL52_14600 | -
rxn03727 | O2 + 2 Acetophenone -> 2 2-Hydroxyacetophenone | cytosol | 1.14.12.12 | pbm:CL52_14600 | -